Lactobacillus salivarius strain CCuG38008 (Tjmoutinho/Lactobacillus): Glycerolipid metabolism
Organism: Ligilactobacillus salivarius
3 reactions and 4 genes.
The model file names no subsystems; reactions are grouped by the subsystem or pathway that their identifiers have in BiGG, VMH, KEGG or MetaCyc, so a group may be only a fragment of its pathway.

reaction | equation | compartment | EC | gene rule | PMID
rxn00762_c: glycerol:NAD+ 2-oxidoreductase | NAD + Glycerol <-> NADH + H+ + Glycerone | cytosol | 1.1.1.6 | 1624__SBML_DOTASBML_DOT__peg_._1512 or 1624__SBML_DOTASBML_DOT__peg_._1512 | -
rxn00615_c: ATP:glycerol 3-phosphotransferase | ATP + Glycerol <-> ADP + H+ + Glycerol-3-phosphate | cytosol | 2.7.1.30 | 1624__SBML_DOTASBML_DOT__peg_._1857 | -
rxn00763_c: Glycerol:NAD+ oxidoreductase | NAD + Glycerol <-> NADH + H+ + D-Glyceraldehyde | cytosol | 1.1.1.-, 1.1.1.1, 1.1.1.21 | 1624__SBML_DOTASBML_DOT__peg_._1455 or 1624__SBML_DOTASBML_DOT__peg_._1725 | -

Genes: 1624__SBML_DOTASBML_DOT__peg_._1512, 1624__SBML_DOTASBML_DOT__peg_._1857, 1624__SBML_DOTASBML_DOT__peg_._1455, 1624__SBML_DOTASBML_DOT__peg_._1725